One subsystem of AGORA2 Lactobacillus curvatus ERR2221163, a genome-scale metabolic model of Lactobacillus curvatus ERR2221163, version 2.01: 9 reactions and 5 genes.
Reactions are grouped by the subsystem they have in other AGORA2 strains.

1. 2-Acetolactate pyruvate-lyase (carboxylating), EC 2.2.1.6
   (S)-2-Acetolactate + Thiamine diphosphate <-> Hydroxy ethyl Thiamin diphosphate + Pyruvate  (cytoplasm)
   Genes: ERR2221163.contigs.RAST.CDS.1645

2. pyruvatethiamin diphosphate acetaldehydetransferase, EC 2.2.1.6
   H+ + Pyruvate + Thiamine diphosphate -> CO2 + Hydroxy ethyl Thiamin diphosphate  (cytoplasm)
   Genes: ERR2221163.contigs.RAST.CDS.1645 or (ERR2221163.contigs.RAST.CDS.1182 and ERR2221163.contigs.RAST.CDS.1183)

3. L-leucine:NAD+ oxidoreductase(deaminating), EC 1.4.1.9
   H2O + L-leucine + NAD+ <-> 4-methyl-2-oxopentanoate + H+ + NADH + Ammonium  (cytoplasm)

4. 2-oxoisovalerate dehydrogenase (acylating; 4-methyl-2-oxopentaoate), EC 1.2.1.25
   4-methyl-2-oxopentanoate + CoA + NAD+ <-> CO2 + Isovaleryl-CoA + NADH  (cytoplasm)

5. Lipoamide synthase, EC 1.2.4.1
   S-Acetyldihydrolipoamide + Thiamine diphosphate -> Hydroxy ethyl Thiamin diphosphate + lipoamide  (cytoplasm)
   Genes: ERR2221163.contigs.RAST.CDS.1182 and ERR2221163.contigs.RAST.CDS.1183

6. ile-L[c]:nad[c]+ oxidoreductase(deaminating), EC 1.4.1.9
   H2O + L-isoleucine + NAD+ <-> 3-methyl-2-oxopentanoate + H+ + NADH + Ammonium  (cytoplasm)

7. 2-oxoisovalerate dehydrogenase (acylating; 3-methyl-2-oxopentanoate), EC 1.2.1.25
   3-methyl-2-oxopentanoate + CoA + NAD+ -> 2-methylbutanoyl-CoA(4-) + CO2 + NADH  (cytoplasm)

8. 2-Methylacetyl-CoA thiolase, EC 2.3.1.16
   2-methylacetoacetyl-CoA(4-) + CoA -> Acetyl-CoA + Propanoyl-CoA  (cytoplasm)
   Genes: ERR2221163.contigs.RAST.CDS.1916

9. methylmalonate-semialdehyde dehydrogenase (propanol), EC 1.2.1.27
   CoA + NAD+ + Propanal -> H+ + NADH + Propanoyl-CoA  (cytoplasm)
   Genes: ERR2221163.contigs.RAST.CDS.440

Subsystem: Valine, leucine, and isoleucine metabolism